GCA_014131695.1 (dienerlab/2026_strain_course): folate polyglutamylation
Organism: an organism or community that the file does not name
7 reactions and 4 genes.

1. 7,8-dihydropteroate:L-glutamate ligase (ADP-forming) (rxn01603_c0), EC 6.3.2.12
   ATP + L-Glutamate + Dihydropteroate → Phosphate + H+ + ADP + Dihydrofolate  (cytosol)
   Genes: CP036346_1_1939 or CP036346_1_2630

2. Tetrahydrofolate:L-glutamate gamma-ligase (ADP-forming) (rxn00689_c0), EC 6.3.2.17
   ATP + L-Glutamate + Tetrahydrofolate → Phosphate + H+ + ADP + THF-L-glutamate  (cytosol)
   Genes: CP036346_1_1939

3. Formate:tetrahydrofolate ligase (ADP-forming) (rxn00690_c0), EC 6.3.4.3
   ATP + Formate + Tetrahydrofolate → Phosphate + ADP + 10-Formyltetrahydrofolate  (cytosol)
   Genes: CP036346_1_1669

4. 10-Formyltetrahydrofolate:L-glutamate ligase (ADP-forming) (rxn01210_c0), EC 6.3.2.12
   ATP + L-Glutamate + 10-Formyltetrahydrofolate → Phosphate + H+ + ADP + 10-Formyl-THF-L-glutamate  (cytosol)
   Genes: CP036346_1_1939 or CP036346_1_2630

5. 10-Formyltetrahydrofolyl L-glutamate:L-glutamate gamma-ligase (ADP-forming) (rxn06882_c0), EC 6.3.2.17
   ATP + L-Glutamate + 10-Formyl-THF-L-glutamate → Phosphate + H+ + ADP + 10-Formyl-THF-polyglutamate  (cytosol)
   Genes: CP036346_1_1939

6. 5,10-Methylenetetrahydrofolate:glycine hydroxymethyltransferase (rxn00692_c0), EC 2.1.2.1
   H2O + Glycine + 5-10-Methylenetetrahydrofolate ⇌ L-Serine + Tetrahydrofolate  (cytosol)
   Genes: CP036346_1_116

7. 5,10-methylenetetrahydromethanopterin:glycine hydroxymethyltransferase (rxn15964_c0), EC 2.1.2.1
   L-Serine + H4MPT → H2O + Glycine + 5,10-Methylenetetrahydromethanopterin  (cytosol)
   Genes: CP036346_1_116 Closed in the default model.